Cardiolipin Biosynthesis CL(12:0/12:0/14:0/26:1(11Z)) (SMP0005096, PW005894)

Organism: Saccharomyces cerevisiae
Category: Metabolic

Summary
The biosynthesis of cardiolipin (CL) begins in the endoplasmic reticulum. Glycerone phosphate interacts with an NADPH resulting in the release of NADP and glycerol 3-phosphate. Glycerol 3-phosphate reacts with glycerol-3-phosphate O-acyltransferase resulting in the release of 1-acyl-sn-glycerol 3-phosphate (lysophosphatidic acid or LysoPA). The resulting compound reacts with an acyl-CoA via lysophosphatidate acyltransferase, resulting in the release of a phosphatidic acid (PA or 1,2-diacyl-sn-glycerol 3-phosphate). Phosphatidic acid is transported to the mitochondrial outer membrane. Once in, it gets transported into the mitochondrial inner membrane. The phosphatidic acid reacts with cytidine triphosphate through a phosphatidate cytidyltransferase resulting in the release of a CDP-diacylglycerol (CDP-DG). The resulting compound reacts with a glycerol 3-phosphate through a CDP-diacylglycerol-glycerol-3-phosphate 3-phosphatidyltransferase resulting in the release of cytidine monophosphate and phosphatidylglycerophosphate (PGP). PGP reacts with phosphatidylglycerophosphatase GEP4 resulting in the release of phosphatidylglycerol (PG). PG reacts with a CDP-DG through a cardiolipin synthase resulting in the release of CL and cytidine monophosphate. Cardiolipin remodelling begins with the removal of an acyl chain to form 1-monolysocardiolipin (1-MLCL) via the lipase Cld1p. This is followed by the enzyme Taz1p transferring an acyl chain from a phospholipid (e.g. phosphatidylcholine) to reform cardiolipin.

Reactions and transport
1. Hydrogen Ion + Glycerone phosphate + NADPH => NADP + Glycerol 3-phosphate
2. (2E)-Hexadecenoyl-CoA + Glycerol 3-phosphate => Coenzyme A + 1-palmitoylglycerol 3-phosphate; catalyst: Glycerol-3-phosphate O-acyltransferase (GPT2, SCT1)
3. Palmityl-CoA + 1-palmitoylglycerol 3-phosphate => Coenzyme A + PA(12:0/12:0); catalyst: oleoyl-CoA: lysophosphatidate acyltransferase (LOA1, ALE1, TGL4, SLC1, TGL5)
4. Transport: PA(12:0/12:0) [Endoplasmic Reticulum] => PA(12:0/12:0) [Mitochondrial Outer Membrane]; transporter: ERMES COMPLEX (MMM1, MDM12, MDM10, MDM34)
5. Transport: PA(12:0/12:0) [Mitochondrial Outer Membrane] => PA(12:0/12:0) [Inner Membrane]; transporter: Ups1/Mdm35p heterodimer (UPS1, MDM35)
6. Cytidine triphosphate + Hydrogen Ion + PA(12:0/12:0) => CDP-DG(12:0/12:0) + Pyrophosphate; catalyst: Phosphatidate cytidylyltransferase (CDS1, TAM41); EC 2.7.7.41
7. CDP-DG(12:0/12:0) + Glycerol 3-phosphate => Cytidine monophosphate + PGP(12:0/12:0) + Hydrogen Ion; catalyst: CDP-diacylglycerol--glycerol-3-phosphate 3-phosphatidyltransferase (PGS1); EC 2.7.8.5
8. Water + PGP(12:0/12:0) => PG(12:0/12:0) + Phosphate; catalyst: Phosphatidylglycerophosphatase GEP4, mitochondrial (GEP4); EC 3.1.3.27
9. PG(12:0/12:0) + CDP-DG(14:0/26:1(11Z)) => Cytidine monophosphate + Hydrogen Ion + CL(12:0/12:0/14:0/26:1(11Z)); catalyst: Cardiolipin synthase (CMP-forming) (CRD1); EC 2.7.8.41
10. CL(12:0/12:0/14:0/26:1(11Z)) => CL(12:0/12:0/14:0/26:1(11Z)) (the change is not specified)
11. CL(12:0/12:0/14:0/26:1(11Z)) => 1-MLCL(0:0/12:0/12:0/14:0); catalyst: lipase Cldp1 (CENPK1137D_3078)
12. 1-MLCL(0:0/12:0/12:0/14:0) => 2-MLCL(12:0/12:0/14:0/0:0)
13. 2-MLCL(12:0/12:0/14:0/0:0) => 2-MLCL(12:0/12:0/14:0/0:0) (the change is not specified)
14. 2-MLCL(12:0/12:0/14:0/0:0) => CL(12:0/12:0/14:0/26:1(11Z)); catalyst: transacylase Taz1p (CENPK1137D_1833)

Proteins
Glycerol-3-phosphate O-acyltransferase 2 (GPT2, P36148); Glycerol-3-phosphate O-acyltransferase 1 (SCT1, P32784); acyl-CoA:lyso-phospholipid acyltransferase (ALE1, Q08548); Probable 1-acyl-sn-glycerol-3-phosphate acyltransferase (SLC1, P33333); Lipase 4 (TGL4, P36165); Lysophosphatidic acid:oleoyl-CoA acyltransferase 1 (LOA1, Q06508); Lipase 5 (TGL5, Q12043); CDP-diacylglycerol--glycerol-3-phosphate 3-phosphatidyltransferase (PGS1, P25578); Phosphatidate cytidylyltransferase, mitochondrial (TAM41, P53230); Phosphatidylglycerophosphatase GEP4, mitochondrial (GEP4, P38812); Protein UPS1, mitochondrial (UPS1, Q05776); Mitochondrial distribution and morphology protein 34 (MDM34, P53083); Phosphatidate cytidylyltransferase (CDS1, P38221); Mitochondrial distribution and morphology protein 35 (MDM35, O60200); Maintenance of mitochondrial morphology protein 1 (MMM1, P41800); Mitochondrial distribution and morphology protein 10 (MDM10, P18409); Mitochondrial distribution and morphology protein 12 (MDM12, Q92328); Cardiolipin synthase (CMP-forming) (CRD1, Q07560); lipase Cldp1 (CENPK1137D_3078, N1P9W4); transacylase Taz1p (CENPK1137D_1833, N1NWI7)

Metabolites
(2E)-Hexadecenoyl-CoA; 1-MLCL(0:0/12:0/12:0/14:0); 1-palmitoylglycerol 3-phosphate; 2-MLCL(12:0/12:0/14:0/0:0); CDP-DG(12:0/12:0); CDP-DG(14:0/26:1(11Z)); CL(12:0/12:0/14:0/26:1(11Z)); Coenzyme A; Cytidine monophosphate; Cytidine triphosphate; Glycerol 3-phosphate; Glycerone phosphate; Hydrogen Ion; NADP; NADPH; PA(12:0/12:0); PG(12:0/12:0); PGP(12:0/12:0); Palmityl-CoA; Phosphate; Pyrophosphate; Water